Cardiolipin Biosynthesis CL(a-13:0/i-13:0/18:2(9Z,11Z)/i-21:0) (SMP0045594, PW046500)

Organism: Homo sapiens
Category: Disease

Reactions:
1. NADH + Dihydroxyacetone phosphate + Hydrogen Ion => NAD + Glycerol 3-phosphate; catalysed by Glycerol-3-phosphate dehydrogenase [NAD(+)], cytoplasmic (GPD1)
2. Anteisotridecanoyl-CoA + Glycerol 3-phosphate => Coenzyme A + LPA(a-13:0/0:0); catalysed by Glycerol-3-phosphate acyltransferase 1, mitochondrial (GPAM)
3. LPA(a-13:0/0:0) + Isotridecanoyl-CoA => Coenzyme A + PA(a-13:0/i-13:0); catalysed by 1-acyl-sn-glycerol-3-phosphate acyltransferase epsilon (AGPAT5)
4. Cytidine triphosphate + PA(a-13:0/i-13:0) => CDP-DG(a-13:0/i-13:0) + Pyrophosphate; catalysed by Phosphatidate cytidylyltransferase 2 (CDS2); EC 2.7.7.41
5. CDP-DG(a-13:0/i-13:0) + Glycerol 3-phosphate => Cytidine monophosphate + PGP(a-13:0/i-13:0); catalysed by CDP-diacylglycerol--glycerol-3-phosphate 3-phosphatidyltransferase, mitochondrial (PGS1); EC 2.7.8.5
6. PGP(a-13:0/i-13:0) + Water => PG(a-13:0/i-13:0) + Phosphate; catalysed by Phosphatidylglycerophosphatase and protein-tyrosine phosphatase 1 (PTPMT1)
7. PG(a-13:0/i-13:0) + CDP-DG(18:2(9Z,11Z)/i-21:0) => Cytidine monophosphate + CL(a-13:0/i-13:0/18:2(9Z,11Z)/i-21:0); catalysed by Cardiolipin synthase (CRLS1)

Linked pathways:
Glycolysis via Dihydroxyacetone phosphate

Proteins:
Phosphatidate cytidylyltransferase 2 (CDS2, O95674); Cardiolipin synthase (CRLS1, Q9UJA2); CDP-diacylglycerol--glycerol-3-phosphate 3-phosphatidyltransferase, mitochondrial (PGS1, Q32NB8); Glycerol-3-phosphate acyltransferase 1, mitochondrial (GPAM, Q9HCL2); Glycerol-3-phosphate dehydrogenase [NAD(+)], cytoplasmic (GPD1, P21695); Phosphatidylglycerophosphatase and protein-tyrosine phosphatase 1 (PTPMT1, Q8WUK0); 1-acyl-sn-glycerol-3-phosphate acyltransferase epsilon (AGPAT5, Q9NUQ2)

Metabolites:
Anteisotridecanoyl-CoA; CDP-DG(18:2(9Z,11Z)/i-21:0); CDP-DG(a-13:0/i-13:0); CL(a-13:0/i-13:0/18:2(9Z,11Z)/i-21:0); Coenzyme A; Cytidine monophosphate; Cytidine triphosphate; Dihydroxyacetone phosphate; Glycerol 3-phosphate; Hydrogen Ion; Isotridecanoyl-CoA; LPA(a-13:0/0:0); NAD; NADH; PA(a-13:0/i-13:0); PG(a-13:0/i-13:0); PGP(a-13:0/i-13:0); Phosphate; Pyrophosphate; Water

Summary:
Cardiolipin (CL) is an important component of the inner mitochondrial membrane where it constitutes about 20% of the total lipid composition. It is essential for the optimal function of numerous enzymes that are involved in mitochondrial energy metabolism. (Wikipedia) Cardiolipin biosynthesis occurs mainly in the mitochondria, but there also exists an alternative synthesis route for CDP-diacylglycerol that takes place in the endoplasmic reticulum. This second route may supplement this pathway. All membrane-localized enzymes are coloured dark green in the image. First, dihydroxyacetone phosphate (or glycerone phosphate) from glycolysis is used by the cytosolic enzyme glycerol-3-phosphate dehydrogenase [NAD(+)] to synthesize sn-glycerol 3-phosphate. Second, the mitochondrial outer membrane enzyme glycerol-3-phosphate acyltransferase esterifies an acyl-group to the sn-1 position of sn-glycerol 3-phosphate to form 1-acyl-sn-glycerol 3-phosphate (lysophosphatidic acid or LPA). Third, the enzyme 1-acyl-sn-glycerol-3-phosphate acyltransferase converts LPA into phosphatidic acid (PA or 1,2-diacyl-sn-glycerol 3-phosphate) by esterifying an acyl-group to the sn-2 position of the glycerol backbone. PA is then transferred to the inner mitochondrial membrane to continue cardiolipin synthesis. Fourth, magnesium-dependent phosphatidate cytidylyltransferase catalyzes the conversion of PA into CDP-diacylglycerol. Fifth, CDP-diacylglycerol--glycerol-3-phosphate 3-phosphatidyltransferase synthesizes phosphatidylglycerophosphate (PGP). Sixth, phosphatidylglycerophosphatase and protein-tyrosine phosphatase dephosphorylates PGP to form phosphatidylglycerol (PG). Last, cardiolipin synthase catalyzes the synthesis of cardiolipin by transferring a phosphatidyl group from a second CDP-diacylglycerol to PG. It requires a divalent metal cation cofactor. Newly synthesized cardiolipins undergo remodeling, a process carried out by the enzyme tafazzin. A mutated tafazzin gene disrupts this post-synthetic remodeling and causes Barth syndrome (BTHS), an X-linked human disease (PMID: 16973164). BTHS patients seem to lack acyl specificity and consequently, many potential cardiolipin species can exist (PMID: 16226238).

References:
PMID 16678169, PMID 21173190, PMID 22409430, PMID 18238778, PMID 16460752, PMID 24549054, PMID 7772607, PMID 14702039, PMID 17974005